Reactions with no subsystem in an organism or community that the file does not name
Subsystem of SRR9222088.asm1 (Gibbons-Lab/2021_microbiome_course_data), a genome-scale metabolic model of an organism or community that the file does not name. It holds 43 reactions and 25 genes.

reaction | equation | compartment | EC | gene rule | PMID
AALDH: Aryl alcohol dehydrogenase | NADH + Phenylacetaldehyde <-> NAD+ + Phenylethyl alcohol | cytosol | - | - | -
ADSELR: Phosphoadenylyl selenate reductase  thioredoxin | 3'-Phosphoadenylylselenate + Reduced thioredoxin -> 2 H+ + Adenosine 3',5'-bisphosphate + Selenite + Oxidized thioredoxin | cytosol | - | k141_207_44 | -
AIRCra: Phosphoribosylaminoimidazole carboxylase | 5-amino-1-(5-phospho-D-ribosyl)imidazole + ATP + CO2 + H2O -> 5-Carboxyamino-1-(5-phospho-D-ribosyl)imidazole + ADP + 2 H+ + Phosphate | cytosol | - | k141_167_31 | -
AIRCrb: Phosphoribosylaminoimidazole carboxymutase | 5-Carboxyamino-1-(5-phospho-D-ribosyl)imidazole -> 5-amino-1-(5-phospho-D-ribosyl)imidazole-4-carboxylate | cytosol | - | k141_167_30 | -
ALCDpp: Alcohol dehydrogenase  forward rxn  ethanol   acetaldehyde | Ethanol + Pyrroloquinoline-quinone -> Acetaldehyde + Reduced pyrroloquinoline-quinone | periplasm | - | - | -
ASPO5_2: L-aspartate oxidase (deaminating; oxaloacetate) | L-Aspartate + H2O + O2 -> Hydrogen peroxide + H+ + Ammonia + Oxaloacetate | cytosol | - | k141_94_96 | -
CTPS1_2: CTP synthase (NH3) | ATP + Ammonia + UTP -> ADP + CTP + H+ + Phosphate | cytosol | - | k141_120_28 | -
Growth: Biomass reaction | 0.000223 10-Formyltetrahydrofolate + 0.513689 L-Alanine + 0.000223 S-Adenosyl-L-methionine + 0.295792 L-Arginine + 0.241055 L-Asparagine + 0.241055 L-Aspartate + 54.1248 ATP + 0.005205 Calcium + 0.005205 Chloride + 0.000576 CoA + 0.0001 Co2+ + 0.133508 CTP + 0.000709 Copper + 0.09158 L-Cysteine + 0.026166 DATP + 0.027017 DCTP + 0.027017 DGTP + 0.026166 DTTP + 0.000223 FAD + 0.006715 Fe2+ + 0.007808 Iron (Fe3+) + 0.26316 L-Glutamine + 0.26316 L-Glutamate + 0.612638 Glycine + 0.215096 GTP + 48.6015 H2O + 0.094738 L-Histidine + 0.290529 L-Isoleucine + 0.195193 Potassium + 0.450531 L-Leucine + 0.343161 L-Lysine + 0.153686 L-Methionine + 0.008675 Magnesium + 0.000223 5,10-Methylenetetrahydrofolate + 0.000691 Manganese + 0.0001 Menaquinol 8 + 0.001831 NAD+ + 0.000447 NADP+ + 0.185265 L-Phenylalanine + 0.221055 L-Proline + 0.000223 Pyridoxal 5'-phosphate + 0.000223 Riboflavin C17H20N4O6 + 0.215792 L-Serine + 0.004338 Sulfate + 0.000223 5,6,7,8-Tetrahydrofolate + 0.000223 Thiamine diphosphate + 0.253687 L-Threonine + 0.056843 L-Tryptophan + 0.137896 L-Tyrosine + 0.1 Undecaprenyl-diphospho-N-acetylmuramoyl-(N-acetylglucosamine)-L-ala-D-glu-meso-2,6-diaminopimeloyl-D-ala-D-ala + 0.144104 UTP + 0.423162 L-Valine + 0.000341 Zinc -> 53.95 ADP + 53.95 H+ + 53.9457 Phosphate + 0.773903 Diphosphate | cytosol | - | - | -
DHPPDA_2: Diaminohydroxyphosphoribosylaminopyrimidine deaminase | 2 5 Diamino 6 hydroxy 4 5 phosphoribosylamino pyrimidine + H2O -> 5-Amino-6-(5'-phosphoribosylamino)uracil + Ammonia | cytosol | - | k141_133_26 | -
FGFT | N2-Formyl-N1-(5-phospho-D-ribosyl)glycinamide + 2 H+ + 5,6,7,8-Tetrahydrofolate -> N1-(5-Phospho-D-ribosyl)glycinamide + H2O + 5,10-Methenyltetrahydrofolate | cytosol | - | k141_47_7 | -
FLDR: Flavodoxin reductase (NADPH) | Flavodoxin (oxidized) - obsolete + H+ + NADPH -> Flavodoxin (reduced) - obsolete + NADP+ | cytosol | 1.19.1.1 | k141_120_34 | -
FRDx: Fumarate reductase NADH | Fumarate + H+ + NADH -> NAD+ + Succinate | cytosol | - | k141_94_96 | -
GLNS_1: Glutamine synthetase | ATP + L-Glutamate + Ammonia -> ADP + L-Glutamine + Phosphate | cytosol | - | k141_323_21 | -
GLUTRS_2: Glutamyl tRNA synthetase | ATP + L-Glutamate + TRNA (Glu) -> AMP + L-Glutamyl-tRNA(Glu) + Diphosphate | cytosol | - | k141_207_3 | -
H2CO3D2: Carboxylic acid dissociation | H+ + Bicarbonate <-> Carbonic acid | cytosol | - | none (spontaneous) | -
HISTDa_1: Histidinol dehydrogenase | L-Histidinol + NAD+ -> 2 H+ + L-Histidinal + NADH | cytosol | - | k141_94_56 | -
HISTDb_1: Histidinal dehydrogenase | H2O + L-Histidinal + NAD+ -> H+ + L-Histidine + NADH | cytosol | - | k141_94_56 | -
HMBS_1: Hydroxymethylbilane synthase | H2O + 4 Porphobilinogen -> 4 H+ + Hydroxymethylbilane + 4 Ammonia | cytosol | - | k141_27_16 | -
MALLAC: Malolactic enzyme | H+ + L-Malate -> CO2 + L-Lactate | cytosol | - | k141_185_2 | -
MECDPDH3_syn: 2C-methyl-D-erythritol 2,4 cyclodiphosphate dehydratase (FRDX) | 2-C-methyl-D-erythritol 2,4-cyclodiphosphate + 2 Reduced ferredoxin + H+ -> 2 Oxidized ferredoxin + 1-hydroxy-2-methyl-2-(E)-butenyl 4-diphosphate + H2O | cytosol | - | k141_348_14 | -
NADHPO: NADH peroxidase | Hydrogen peroxide + H+ + NADH -> 2 H2O + NAD+ | cytosol | 1.11.1.1 | k141_0_83 or (k141_0_83 and k141_27_10) | -
NOX: NADH oxidase | H+ + NADH + O2 -> Hydrogen peroxide + NAD+ | cytosol | 1.6.3.1, 1.6.3.3 | k141_184_27 | -
NPHSa: Naphthoate synthase a | H+ + O-Succinylbenzoyl-CoA -> 1,4-Dihydroxy-2-naphthoyl-CoA + H2O | cytosol | - | k141_291_26 | -
NPHSb: Naphthoate synthase b | 1,4-Dihydroxy-2-naphthoyl-CoA + H2O -> CoA + 1,4-Dihydroxy-2-naphthoate + H+ | cytosol | - | - | -
PDC | 2-(alpha-Hydroxyethyl)thiamine diphosphate <-> Acetaldehyde + Thiamine diphosphate | cytosol | - | - | -
ACLSa_1: Pyruvate acetaldehydetransferase (decarboxylating) | 2 H+ + Pyruvate + Thiamine diphosphate -> 2-(alpha-Hydroxyethyl)thiamine diphosphate + CO2 | cytosol | - | k141_323_27 and k141_323_28 | -
ACHBS2: 2-aceto-2-hydroxybutanoate synthase | 2-(alpha-Hydroxyethyl)thiamine diphosphate + 2-Oxobutanoate -> (S)-2-Aceto-2-hydroxybutanoate + H+ + Thiamine diphosphate | cytosol | - | k141_323_27 and k141_323_28 | -
ACLSb_1: Acetolactate synthase | 2-(alpha-Hydroxyethyl)thiamine diphosphate + Pyruvate -> (S)-2-Acetolactate + H+ + Thiamine diphosphate | cytosol | - | k141_323_27 and k141_323_28 | -
PREN: Prenyl transferase | Farnesyl diphosphate + 4 Isopentenyl diphosphate -> All-trans-Heptaprenyl diphosphate + 4 Diphosphate | cytosol | - | k141_30_21 | -
THRD_L_1: L-threonine deaminase | L-Threonine -> 2-Oxobutanoate + H+ + Ammonia | cytosol | - | k141_0_44 | -
TRPS3_1: Tryptophan synthase | C'-(3-Indolyl)-glycerol 3-phosphate -> Glyceraldehyde 3-phosphate + Indole | cytosol | - | k141_314_3 | -
TRPS2_1: Tryptophan synthase | Indole + L-Serine <-> H2O + L-Tryptophan | cytosol | - | k141_314_3 | -
araphe3: Aromatic amino acid aminotransferase phenylalanine | Indolepyruvate + L-Phenylalanine <-> Phenylpyruvate + L-Tryptophan | cytosol | - | k141_241_10 | -
araphe1: Aromatic amino acid aminotransferase phenylalanine | 4-Methyl-2-oxopentanoate + L-Phenylalanine <-> L-Leucine + Phenylpyruvate | cytosol | - | k141_241_10 | -
aratry1: Aromatic amino acid aminotransferase tryptophan | 4-Methyl-2-oxopentanoate + L-Tryptophan <-> Indolepyruvate + L-Leucine | cytosol | - | k141_241_10 | -
aratry2: Aromatic amino acid aminotransferase tryptophan | (S)-3-Methyl-2-oxopentanoate + L-Tryptophan <-> L-Isoleucine + Indolepyruvate | cytosol | - | k141_241_10 | -
araphe2: Aromatic amino acid aminotransferase phenylalanine | (S)-3-Methyl-2-oxopentanoate + L-Phenylalanine <-> L-Isoleucine + Phenylpyruvate | cytosol | - | k141_241_10 | -
aratyr2: Aromatic amino acid aminotransferase tyrosine | (S)-3-Methyl-2-oxopentanoate + L-Tyrosine <-> 3-(4-Hydroxyphenyl)pyruvate + L-Isoleucine | cytosol | - | k141_241_10 | -
aratyr1: Aromatic amino acid aminotransferase tyrosine | 4-Methyl-2-oxopentanoate + L-Tyrosine <-> 3-(4-Hydroxyphenyl)pyruvate + L-Leucine | cytosol | - | k141_241_10 | -
aratyr3: Aromatic amino acid aminotransferase tyrosine | Phenylpyruvate + L-Tyrosine <-> 3-(4-Hydroxyphenyl)pyruvate + L-Phenylalanine | cytosol | - | k141_241_10 | -
aratyr4: Aromatic amino acid aminotransferase tyrosine | Indolepyruvate + L-Tyrosine <-> 3-(4-Hydroxyphenyl)pyruvate + L-Tryptophan | cytosol | - | k141_241_10 | -
PHEOR: L-phenylalanine oxidoreductase (decarboxylating) | O2 + L-Phenylalanine -> CO2 + H2O + 2 Phenylacetamide | cytosol | - | - | -
AMID2_1: Amidase | H2O + 2 Phenylacetamide -> H+ + Ammonia + Phenylacetic acid | cytosol | - | k141_102_6 | -